# O-Antigen nucleotide sugar biosynthesis - Nocardioides sp. Arc9.136
KEGG pathway nocr00541
Organism: Nocardioides sp. Arc9.136 (Prokaryotes > Bacteria > Actinomycetota > Nocardioides)
Projected from a reference pathway through KEGG orthologs, so not all of it need apply to this organism.
Only part of this genome's gene assignments is listed here.
Class: Metabolism > Glycan biosynthesis and metabolism

dTDP-L-Rha biosynthesis, Glc-1P => dTDP-L-Rha (module M00793, partly present):
Step 1: D-Glucose 1-phosphate => dTDP-glucose. dTTP + D-Glucose 1-phosphate <=> Diphosphate + dTDP-glucose (R02328, EC 2.7.7.24). Catalysed by glucose-1-phosphate thymidylyltransferase: rfbA (OSR43_18625).
Step 2: dTDP-glucose => dTDP-4-oxo-6-deoxy-D-glucose. dTDP-glucose <=> dTDP-4-oxo-6-deoxy-D-glucose + H2O (R06513, EC 4.2.1.46). Catalysed by dTDP-glucose 4,6-dehydratase: OSR43_11910, rfbB (OSR43_18630).
Step 3: dTDP-4-oxo-6-deoxy-D-glucose <=> dTDP-4-dehydro-beta-L-rhamnose (R06514, EC 5.1.3.13). Catalysed by dTDP-4-dehydrorhamnose 3,5-epimerase: rfbC (OSR43_00185).
Step 4: dTDP-4-dehydro-beta-L-rhamnose => dTDP-L-rhamnose. Reaction R02777.

Further reactions:
* D-glycero-beta-D-manno-Heptose 7-phosphate => D-glycero-beta-D-manno-Heptose 1,7-bisphosphate. ATP + D-glycero-beta-D-manno-Heptose 7-phosphate <=> ADP + D-glycero-beta-D-manno-Heptose 1,7-bisphosphate (R05646, EC 2.7.1.167). Catalysed by D-beta-D-heptose 7-phosphate kinase / D-beta-D-heptose 1-phosphate adenosyltransferase: rfaE2 (OSR43_11920).
* D-glycero-beta-D-manno-Heptose 1-phosphate => ADP-D-glycero-beta-D-manno-heptose. ATP + D-glycero-beta-D-manno-Heptose 1-phosphate <=> Diphosphate + ADP-D-glycero-beta-D-manno-heptose (R05644, EC 2.7.7.70). Catalysed by D-beta-D-heptose 7-phosphate kinase / D-beta-D-heptose 1-phosphate adenosyltransferase: rfaE2.
* UDP-N-acetyl-alpha-D-glucosamine <=> UDP-N-acetyl-D-mannosamine (R00420, EC 5.1.3.14). Catalysed by UDP-N-acetylglucosamine 2-epimerase (non-hydrolysing): wecB (OSR43_04530).
* D-Glucose 1-phosphate <=> UDP-glucose. UTP + D-Glucose 1-phosphate <=> Diphosphate + UDP-glucose (R00289, EC 2.7.7.9). Catalysed by UTP--glucose-1-phosphate uridylyltransferase: OSR43_03630.
* N-Acetyl-alpha-D-glucosamine 1-phosphate => UDP-N-acetyl-alpha-D-glucosamine. UTP + N-Acetyl-alpha-D-glucosamine 1-phosphate <=> Diphosphate + UDP-N-acetyl-alpha-D-glucosamine (R00416, EC 2.7.7.23). Catalysed by bifunctional UDP-N-acetylglucosamine pyrophosphorylase / glucosamine-1-phosphate N-acetyltransferase: glmU (OSR43_04565).
